One subsystem of ArabidopsisCoreModel (ankueken/concordant_complexes), a genome-scale metabolic model of Arabidopsis thaliana: 3 reactions and 7 genes.

1. Gln synthetase, EC 6.3.1.2
   Adenosine triphosphate + Glutamate + Ammonia => Adenosine diphosphate + H+, proton + Orthophosphate + Glutamine  (cytosol)
   Genes: 8* (GSR 1 or GLN1.3 or GLN1;4 or GSR2)

2. Gln synthetase, EC 6.3.1.2
   Adenosine triphosphate + Ammonia + Glutamate => H+, proton + Adenosine diphosphate + Orthophosphate + Glutamine  (chloroplast)
   Genes: 8* (GLN1.3 or GLN1;5 or GS2)

3. Gln synthetase, EC 6.3.1.2
   Adenosine triphosphate + Ammonia + Glutamate => H+, proton + Adenosine diphosphate + Orthophosphate + Glutamine  (mitochondria)
   Genes: 8* (GS2)

Genes: 8*, GSR 1, GLN1.3, GLN1;4, GSR2, GLN1;5, GS2

Subsystem: glutamine synthesis